(aminomethyl)phosphonate degradation in an organism or community that the file does not name
Subsystem of CHOtestFastaAA_SEED_model (natJimenez/eukaryo_methods), a genome-scale metabolic model of an organism or community that the file does not name. It holds 5 reactions and 6 genes.
The model file names no subsystems; reactions are grouped by the subsystem or pathway that their identifiers have in BiGG, VMH, KEGG or MetaCyc, so a group may be only a fragment of its pathway.

1. diphosphate phosphohydrolase (rxn00001_c0), EC 3.6.1.1
   H2O + PPi <-> 2 Phosphate + H+  (cytosol_0)
   Genes: EGV93776.1 or (EGW03581.1 or EGW02191.1 or EGW14471.1 or EGV93834.1 or EGV99210.1)

2. diphosphate phosphohydrolase d0 (rxn00001_d0), EC 3.6.1.1
   H2O + PPi <-> 2 Phosphate + H+  (stroma_0)
   Genes: EGV93776.1

3. diphosphate phosphohydrolase g0 (rxn00001_g0), EC 3.6.1.1
   H2O + PPi <-> 2 Phosphate + H+  (Golgi_0)
   Genes: EGW02191.1 or EGW03581.1 or EGV99210.1 or EGV93834.1 or EGW14471.1

4. diphosphate phosphohydrolase v0 (rxn00001_v0), EC 3.6.1.1
   H2O + PPi <-> 2 Phosphate + H+  (vacuole_0)
   Genes: EGW03581.1 or EGW02191.1 or EGV93834.1 or EGW14471.1 or EGV99210.1

5. diphosphate phosphohydrolase w0 (rxn00001_w0), EC 3.6.1.1
   H2O + PPi <-> 2 Phosphate + H+  (cell_Wall_0)
   Genes: EGW02191.1 or EGW03581.1 or EGV99210.1 or EGW14471.1 or EGV93834.1

Genes: EGV93776.1, EGW03581.1, EGW02191.1, EGW14471.1, EGV93834.1, EGV99210.1